Organism: Saccharomyces cerevisiae
Category: Metabolite Pathway / Metabolic

## Description
The biosynthesis of cardiolipin (CL) begins in the endoplasmic reticulum. Glycerone phosphate interacts with an NADPH resulting in the release of NADP and glycerol 3-phosphate. Glycerol 3-phosphate reacts with glycerol-3-phosphate O-acyltransferase resulting in the release of 1-acyl-sn-glycerol 3-phosphate (lysophosphatidic acid or LysoPA). The resulting compound reacts with an acyl-CoA via lysophosphatidate acyltransferase, resulting in the release of a phosphatidic acid (PA or 1,2-diacyl-sn-glycerol 3-phosphate). Phosphatidic acid is transported to the mitochondrial outer membrane. Once in, it gets transported into the mitochondrial inner membrane. The phosphatidic acid reacts with cytidine triphosphate through a phosphatidate cytidyltransferase resulting in the release of a CDP-diacylglycerol (CDP-DG). The resulting compound reacts with a glycerol 3-phosphate through a CDP-diacylglycerol-glycerol-3-phosphate 3-phosphatidyltransferase resulting in the release of cytidine monophosphate and phosphatidylglycerophosphate (PGP). PGP reacts with phosphatidylglycerophosphatase GEP4 resulting in the release of phosphatidylglycerol (PG). PG reacts with a CDP-DG through a cardiolipin synthase resulting in the release of CL and cytidine monophosphate. Cardiolipin remodelling begins with the removal of an acyl chain to form 1-monolysocardiolipin (1-MLCL) via the lipase Cld1p. This is followed by the enzyme Taz1p transferring an acyl chain from a phospholipid (e.g. phosphatidylcholine) to reform cardiolipin.

## Proteins
Glycerol-3-phosphate O-acyltransferase 2 (GPT2, P36148); Glycerol-3-phosphate O-acyltransferase 1 (SCT1, P32784); acyl-CoA:lyso-phospholipid acyltransferase (ALE1, Q08548); Probable 1-acyl-sn-glycerol-3-phosphate acyltransferase (SLC1, P33333); Lipase 4 (TGL4, P36165); Lysophosphatidic acid:oleoyl-CoA acyltransferase 1 (LOA1, Q06508); Lipase 5 (TGL5, Q12043); CDP-diacylglycerol--glycerol-3-phosphate 3-phosphatidyltransferase (PGS1, P25578); Phosphatidate cytidylyltransferase, mitochondrial (TAM41, P53230); Phosphatidylglycerophosphatase GEP4, mitochondrial (GEP4, P38812); Protein UPS1, mitochondrial (UPS1, Q05776); Mitochondrial distribution and morphology protein 34 (MDM34, P53083); Phosphatidate cytidylyltransferase (CDS1, P38221); Mitochondrial distribution and morphology protein 35 (MDM35, O60200); Maintenance of mitochondrial morphology protein 1 (MMM1, P41800); Mitochondrial distribution and morphology protein 10 (MDM10, P18409); Mitochondrial distribution and morphology protein 12 (MDM12, Q92328); Cardiolipin synthase (CMP-forming) (CRD1, Q07560); lipase Cldp1 (CENPK1137D_3078, N1P9W4); transacylase Taz1p (CENPK1137D_1833, N1NWI7)

## Metabolites
(2E)-Hexadecenoyl-CoA; 1-MLCL(0:0/16:0/16:0/16:0); 1-palmitoylglycerol 3-phosphate; 2-MLCL(16:0/16:0/16:0/0:0); CDP-DG(12:0/15:0); CDP-DG(16:0/16:0); CL(12:0/15:0/22:1(11Z)/23:1(11Z)); Coenzyme A; Cytidine monophosphate; Cytidine triphosphate; Glycerol 3-phosphate; Glycerone phosphate; Hydrogen Ion; NADP; NADPH; PA(12:0/15:0); PG(16:0/16:0); PGP(16:0/16:0); Palmityl-CoA; Phosphate; Pyrophosphate; Water

## Reactions and transport
1. Hydrogen Ion + Glycerone phosphate + NADPH => NADP + Glycerol 3-phosphate
2. (2E)-Hexadecenoyl-CoA + Glycerol 3-phosphate => Coenzyme A + 1-palmitoylglycerol 3-phosphate; catalyst: Glycerol-3-phosphate O-acyltransferase (GPT2, SCT1)
3. Palmityl-CoA + 1-palmitoylglycerol 3-phosphate => Coenzyme A + PA(12:0/15:0); catalyst: oleoyl-CoA: lysophosphatidate acyltransferase (LOA1, ALE1, TGL4, SLC1, TGL5)
4. Transport: PA(12:0/15:0) [Mitochondrial Outer Membrane] => PA(12:0/15:0) [Inner Membrane]; transporter: Ups1/Mdm35p heterodimer (UPS1, MDM35)
5. Transport: PA(12:0/15:0) [Endoplasmic Reticulum] => PA(12:0/15:0) [Mitochondrial Outer Membrane]; transporter: ERMES COMPLEX (MMM1, MDM12, MDM10, MDM34)
6. Cytidine triphosphate + Hydrogen Ion + PA(12:0/15:0) => CDP-DG(12:0/15:0) + Pyrophosphate; catalyst: Phosphatidate cytidylyltransferase (CDS1, TAM41); EC 2.7.7.41
7. CDP-DG(12:0/15:0) + Glycerol 3-phosphate => Cytidine monophosphate + PGP(16:0/16:0) + Hydrogen Ion; catalyst: CDP-diacylglycerol--glycerol-3-phosphate 3-phosphatidyltransferase (PGS1); EC 2.7.8.5
8. Water + PGP(16:0/16:0) => PG(16:0/16:0) + Phosphate; catalyst: Phosphatidylglycerophosphatase GEP4, mitochondrial (GEP4); EC 3.1.3.27
9. PG(16:0/16:0) + CDP-DG(16:0/16:0) => Cytidine monophosphate + CL(12:0/15:0/22:1(11Z)/23:1(11Z)) + Hydrogen Ion; catalyst: Cardiolipin synthase (CMP-forming) (CRD1); EC 2.7.8.41
10. CL(12:0/15:0/22:1(11Z)/23:1(11Z)) => CL(12:0/15:0/22:1(11Z)/23:1(11Z)) (the change is not specified)
11. CL(12:0/15:0/22:1(11Z)/23:1(11Z)) => 1-MLCL(0:0/16:0/16:0/16:0); catalyst: lipase Cldp1 (CENPK1137D_3078)
12. 1-MLCL(0:0/16:0/16:0/16:0) => 2-MLCL(16:0/16:0/16:0/0:0)
13. 2-MLCL(16:0/16:0/16:0/0:0) => 2-MLCL(16:0/16:0/16:0/0:0) (the change is not specified)
14. 2-MLCL(16:0/16:0/16:0/0:0) => CL(12:0/15:0/22:1(11Z)/23:1(11Z)); catalyst: transacylase Taz1p (CENPK1137D_1833)

## References
PMID 8196651, PMID 7961476, PMID 15210723, PMID 7476212, PMID 8789261, PMID 9169874, PMID 11544256, PMID 8196765, PMID 24374639, PMID 7608137, PMID 1332308, PMID 8972579, PMID 8203164

Pathway: Cardiolipin Biosynthesis CL(12:0/15:0/22:1(11Z)/23:1(11Z)) (SMP0006130, PW006928)